Glycerophospholipid metabolism in an organism or community that the file does not name
Subsystem of SRR9206027.asm1 (Gibbons-Lab/2021_microbiome_course_data), a genome-scale metabolic model of an organism or community that the file does not name. It holds 105 reactions and 15 genes.
The model file names no subsystems; reactions are grouped by the subsystem or pathway that their identifiers have in BiGG, VMH, KEGG or MetaCyc, so a group may be only a fragment of its pathway.

reaction | equation | compartment | EC | gene rule | PMID
2-acyl-glycerophospho-ethanolamine acyltransferase (n-C14:0) | 2-Acyl-sn-glycero-3-phosphoethanolamine (n-C14:0) + ATP + Tetradecanoate (n-C14:0) -> AMP + Phosphatidylethanolamine (ditetradecanoyl, n-C14:0) + Diphosphate | cytosol | - | k141_39_91 or k141_48_10 | -
2-acyl-glycerophospho-ethanolamine acyltransferase (n-C16:0) | 2-Acyl-sn-glycero-3-phosphoethanolamine (n-C16:0) + ATP + Hexadecanoate (n-C16:0) -> AMP + Phosphatidylethanolamine (dihexadecanoyl, n-C16:0) + Diphosphate | cytosol | 2.3.1.40 | k141_39_91 or k141_48_10 | -
2-acyl-glycerophospho-ethanolamine acyltransferase (n-C18:0) | 2-Acyl-sn-glycero-3-phosphoethanolamine (n-C18:0) + ATP + Octadecanoate (n-C18:0) -> AMP + Phosphatidylethanolamine (dioctadecanoyl, n-C18:0) + Diphosphate | cytosol | 2.3.1.40 | k141_39_91 or k141_48_10 | -
2-acyl-glycerophospho-ethanolamine acyltransferase (n-C18:1) | 2-Acyl-sn-glycero-3-phosphoethanolamine (n-C18:1) + ATP + Octadecenoate (n-C18:1) -> AMP + Phosphatidylethanolamine (dioctadec-11-enoyl, n-C18:1) + Diphosphate | cytosol | - | k141_39_91 or k141_48_10 | -
2-acyl-glycerophospho-glycerol acyltransferase (n-C18:1) | 2-Acyl-sn-glycero-3-phosphoglycerol (n-C18:1) + ATP + Octadecenoate (n-C18:1) -> AMP + Phosphatidylglycerol (dioctadec-11-enoyl, n-C18:1) + Diphosphate | cytosol | - | k141_39_91 or k141_48_10 | -
Acyl-(acyl carrier protein):phosphate acyltransferase (C12:0) | Dodecanoyl-ACP (n-C12:0ACP) + H+ + Phosphate -> Acyl carrier protein + Dodecanoly-phosphate (n-C12:0) | cytosol | - | k141_120_47 | -
Acyl-phosphate:glycerol-3-phosphate acyltransferase (C12:0) | Dodecanoly-phosphate (n-C12:0) + Glycerol 3-phosphate -> 1-dodecanoyl-sn-glycerol 3-phosphate + H+ + Phosphate | cytosol | - | - | -
1-tetradecanoyl-sn-glycerol 3-phosphate O-acyltransferase (n-C12:0) | 1-dodecanoyl-sn-glycerol 3-phosphate + Dodecanoyl-ACP (n-C12:0ACP) -> Acyl carrier protein + 1,2-didodecanoyl-sn-glycerol 3-phosphate | cytosol | 2.3.1.51 | k141_99_121 | -
CDP-diacylglycerol synthetase (n-C12:0) | CTP + H+ + 1,2-didodecanoyl-sn-glycerol 3-phosphate -> CDP-1,2-didodecanoylglycerol + Diphosphate | cytosol | 2.7.7.41 | k141_118_133 or k141_132_213 | -
Phosphatidylglycerol synthase (n-C12:0) | CDP-1,2-didodecanoylglycerol + Glycerol 3-phosphate -> CMP + H+ + Phosphatidylglycerophosphate (didodecanoyl, n-C12:0) | cytosol | 2.7.8.5 | - | -
Phosphatidylglycerol phosphate phosphatase (n-C14:0) | H2O + Phosphatidylglycerophosphate (didodecanoyl, n-C12:0) -> Phosphatidylglycerol (didodecanoyl, n-C12:0) + Phosphate | cytosol | 3.1.3.27 | k141_131_221 | -
Phosphatidylserine syntase (n-C12:0) | CDP-1,2-didodecanoylglycerol + L-Serine -> CMP + H+ + Phosphatidylserine (didodecanoyl, n-C12:0) | cytosol | 2.7.8.8 | k141_39_163 | -
Phosphatidylserine decarboxylase (n-C12:0) | H+ + Phosphatidylserine (didodecanoyl, n-C12:0) -> CO2 + Phosphatidylethanolamine (didodecanoyl, n-C12:0) | cytosol | 4.1.1.65 | k141_39_162 | -
Acyl-(acyl carrier protein):phosphate acyltransferase (C14:1) | H+ + Phosphate + Cis-tetradec-7-enoyl-[acyl-carrier protein] (n-C14:1) -> Acyl carrier protein + Tetradecanoyl-phosphate (n-C14:1) | cytosol | - | k141_120_47 | -
Acylphosphatase (C14:1) | H2O + Tetradecanoyl-phosphate (n-C14:1) -> 2 H+ + Phosphate + Tetradecenoate (n-C14:1) | cytosol | - | - | -
2-acyl-glycerophospho-ethanolamine acyltransferase (n-C14:1) | 2-Acyl-sn-glycero-3-phosphoethanolamine (n-C14:1) + ATP + Tetradecenoate (n-C14:1) -> AMP + Phosphatidylethanolamine (ditetradec-7-enoyl, n-C14:1) + Diphosphate | cytosol | - | k141_39_91 or k141_48_10 | -
Acyl-(acyl carrier protein):phosphate acyltransferase (C16:1) | H+ + Cis-hexadec-9-enoyl-[acyl-carrier protein] (n-C16:1) + Phosphate -> Acyl carrier protein + Hexadecanoyl-phosphate (n-C16:1) | cytosol | - | k141_120_47 | -
Acyl-phosphate:glycerol-3-phosphate acyltransferase (C16:1) | Glycerol 3-phosphate + Hexadecanoyl-phosphate (n-C16:1) -> 1-hexadec-9-enoyl-sn-glycerol 3-phosphate + H+ + Phosphate | cytosol | - | - | -
1-hexadec-7-enoyl-sn-glycerol 3-phosphate O-acyltransferase (n-C16:1) | 1-hexadec-9-enoyl-sn-glycerol 3-phosphate + Cis-hexadec-9-enoyl-[acyl-carrier protein] (n-C16:1) -> Acyl carrier protein + 1,2-dihexadec-9-enoyl-sn-glycerol 3-phosphate | cytosol | 2.3.1.51 | k141_99_121 | -
CDP-diacylglycerol synthetase (n-C16:1) | CTP + H+ + 1,2-dihexadec-9-enoyl-sn-glycerol 3-phosphate -> CDP-1,2-dihexadec-9-enoylglycerol + Diphosphate | cytosol | 2.7.7.41 | k141_118_133 or k141_132_213 | -
Phosphatidylglycerol synthase (n-C16:1) | CDP-1,2-dihexadec-9-enoylglycerol + Glycerol 3-phosphate -> CMP + H+ + Phosphatidylglycerophosphate (dihexadec-9-enoyl, n-C16:1) | cytosol | 2.7.8.5 | - | -
Phosphatidylglycerol phosphate phosphatase (n-C16:1) | H2O + Phosphatidylglycerophosphate (dihexadec-9-enoyl, n-C16:1) -> Phosphatidylglycerol (dihexadec-9-enoyl, n-C16:1) + Phosphate | cytosol | 3.1.3.27 | k141_131_221 | -
Phosphatidylserine syntase (n-C16:1) | CDP-1,2-dihexadec-9-enoylglycerol + L-Serine -> CMP + H+ + Phosphatidylserine (dihexadec-9-enoyl, n-C16:1) | cytosol | 2.7.8.8 | k141_39_163 | -
Phosphatidylserine decarboxylase (n-C16:1) | H+ + Phosphatidylserine (dihexadec-9-enoyl, n-C16:1) -> CO2 + Phosphatidylethanolamine (dihexadec-9enoyl, n-C16:1) | cytosol | 4.1.1.65 | k141_39_162 | -
Diacylglycerol kinase (n-C12:0) | 1,2-Diacyl-sn-glycerol (didodecanoyl, n-C12:0) + ATP -> ADP + H+ + 1,2-didodecanoyl-sn-glycerol 3-phosphate | cytosol | - | - | -
Diacylglycerol kinase (n-C14:0) | 1,2-Diacyl-sn-glycerol (ditetradecanoyl, n-C14:0) + ATP -> ADP + H+ + 1,2-ditetradecanoyl-sn-glycerol 3-phosphate | cytosol | - | - | -
CDP-diacylglycerol synthetase (n-C14:0) | CTP + H+ + 1,2-ditetradecanoyl-sn-glycerol 3-phosphate -> CDP-1,2-ditetradecanoylglycerol + Diphosphate | cytosol | 2.7.7.41 | k141_118_133 or k141_132_213 | -
Phosphatidylglycerol synthase (n-C14:0) | CDP-1,2-ditetradecanoylglycerol + Glycerol 3-phosphate -> CMP + H+ + Phosphatidylglycerophosphate (ditetradecanoyl, n-C14:0) | cytosol | - | - | -
Phosphatidylglycerol phosphate phosphatase (n-C14:0) | H2O + Phosphatidylglycerophosphate (ditetradecanoyl, n-C14:0) -> Phosphatidylglycerol (ditetradecanoyl, n-C14:0) + Phosphate | cytosol | - | k141_131_221 | -
Diacylglycerol kinase (n-C16:0) | 1,2-Diacyl-sn-glycerol (dihexadecanoyl, n-C16:0) + ATP -> ADP + H+ + 1,2-dihexadecanoyl-sn-glycerol 3-phosphate | cytosol | 2.7.1.107 | - | -
CDP-diacylglycerol synthetase (n-C16:0) | CTP + H+ + 1,2-dihexadecanoyl-sn-glycerol 3-phosphate -> CDP-1,2-dihexadecanoylglycerol + Diphosphate | cytosol | 2.7.7.41 | k141_118_133 or k141_132_213 | -
CLS | CDP-1,2-dihexadecanoylglycerol + Phosphatidylglycerol (dihexadecanoyl, n-C16:0) <-> Cardiolipin (tetrahexadecanoyl, n-C16:0) + CMP + H+ | cytosol | - | - | -
Cardiolipin synthase (n-C16:0) | 2 Phosphatidylglycerol (dihexadecanoyl, n-C16:0) <-> Cardiolipin (tetrahexadecanoyl, n-C16:0) + Glycerol | cytosol | - | k141_132_245 | -
Phosphatidylglycerol synthase (n-C16:0) | CDP-1,2-dihexadecanoylglycerol + Glycerol 3-phosphate -> CMP + H+ + Phosphatidylglycerophosphate (dihexadecanoyl, n-C16:0) | cytosol | 2.7.8.5 | k141_131_223 | -
Phosphatidylglycerol phosphate phosphatase (n-C16:0) | H2O + Phosphatidylglycerophosphate (dihexadecanoyl, n-C16:0) -> Phosphatidylglycerol (dihexadecanoyl, n-C16:0) + Phosphate | cytosol | 3.1.3.27 | k141_131_221 | -
Diacylglycerol kinase (n-C16:1) | 1,2-Diacyl-sn-glycerol (dihexadec-9-enoyl, n-C16:1) + ATP -> ADP + H+ + 1,2-dihexadec-9-enoyl-sn-glycerol 3-phosphate | cytosol | - | - | -
Diacylglycerol kinase (n-C18:0) | 1,2-Diacyl-sn-glycerol (dioctadecanoyl, n-C18:0) + ATP -> ADP + H+ + 1,2-dioctadecanoyl-sn-glycerol 3-phosphate | cytosol | - | - | -
CDP-diacylglycerol synthetase (n-C18:0) | CTP + H+ + 1,2-dioctadecanoyl-sn-glycerol 3-phosphate -> CDP-1,2-dioctadecanoylglycerol + Diphosphate | cytosol | 2.7.7.41 | k141_118_133 or k141_132_213 | -
Phosphatidylglycerol synthase (n-C18:0) | CDP-1,2-dioctadecanoylglycerol + Glycerol 3-phosphate -> CMP + H+ + Phosphatidylglycerophosphate (dioctadecanoyl, n-C18:0) | cytosol | 2.7.8.5 | - | -
Phosphatidylglycerol phosphate phosphatase (n-C18:0) | H2O + Phosphatidylglycerophosphate (dioctadecanoyl, n-C18:0) -> Phosphatidylglycerol (dioctadecanoyl, n-C18:0) + Phosphate | cytosol | 3.1.3.27 | k141_131_221 | -
Diacylglycerol kinase (n-C18:1) | 1,2-Diacyl-sn-glycerol (dioctadec-11-enoyl, n-C18:1) + ATP -> ADP + H+ + 1,2-dioctadec-11-enoyl-sn-glycerol 3-phosphate | cytosol | - | - | -
CDP-diacylglycerol synthetase (n-C18:1) | CTP + H+ + 1,2-dioctadec-11-enoyl-sn-glycerol 3-phosphate -> CDP-1,2-dioctadec-11-enoylglycerol + Diphosphate | cytosol | 2.7.7.41 | k141_118_133 or k141_132_213 | -
Phosphatidylglycerol synthase (n-C18:1) | CDP-1,2-dioctadec-11-enoylglycerol + Glycerol 3-phosphate -> CMP + H+ + Phosphatidylglycerophosphate (dioctadec-11-enoyl, n-C18:1) | cytosol | 2.7.8.5 | - | -
Phosphatidylglycerol phosphate phosphatase (n-C18:1) | H2O + Phosphatidylglycerophosphate (dioctadec-11-enoyl, n-C18:1) -> Phosphatidylglycerol (dioctadec-11-enoyl, n-C18:1) + Phosphate | cytosol | 3.1.3.27 | k141_131_221 | -
Glycerol 3 phosphate dehydrogenase  NAD | Dihydroxyacetone phosphate + H+ + NADH <-> Glycerol 3-phosphate + NAD+ | cytosol | 1.1.1.8, 1.1.1.94 | k141_39_54 | -
Glycerol-3-phosphate acyltransferase (C12:0) | Dodecanoyl-ACP (n-C12:0ACP) + Glycerol 3-phosphate -> 1-dodecanoyl-sn-glycerol 3-phosphate + Acyl carrier protein | cytosol | 2.3.1.15 | k141_120_47 | -
Glycerol-3-phosphate acyltransferase (C14:1) | Glycerol 3-phosphate + Cis-tetradec-7-enoyl-[acyl-carrier protein] (n-C14:1) -> 1-tetradec-7-enoyl-sn-glycerol 3-phosphate + Acyl carrier protein | cytosol | 2.3.1.15 | k141_120_47 | -
1-tetradec-7-enoyl-sn-glycerol 3-phosphate O-acyltransferase (n-C14:1) | 1-tetradec-7-enoyl-sn-glycerol 3-phosphate + Cis-tetradec-7-enoyl-[acyl-carrier protein] (n-C14:1) -> Acyl carrier protein + 1,2-ditetradec-7-enoyl-sn-glycerol 3-phosphate | cytosol | 2.3.1.51 | k141_99_121 | -
CDP-diacylglycerol synthetase (n-C14:1) | CTP + H+ + 1,2-ditetradec-7-enoyl-sn-glycerol 3-phosphate -> CDP-1,2-ditetradec-7-enoylglycerol + Diphosphate | cytosol | 2.7.7.41 | k141_118_133 or k141_132_213 | -
Phosphatidylglycerol synthase (n-C14:1) | CDP-1,2-ditetradec-7-enoylglycerol + Glycerol 3-phosphate -> CMP + H+ + Phosphatidylglycerophosphate (ditetradec-7-enoyl, n-C14:1) | cytosol | - | - | -
Phosphatidylglycerol phosphate phosphatase (n-C14:1) | H2O + Phosphatidylglycerophosphate (ditetradec-7-enoyl, n-C14:1) -> Phosphatidylglycerol (ditetradec-7-enoyl, n-C14:1) + Phosphate | cytosol | - | k141_131_221 | -
Phosphatidylserine syntase (n-C14:1) | CDP-1,2-ditetradec-7-enoylglycerol + L-Serine -> CMP + H+ + Phosphatidylserine (ditetradec-7-enoyl, n-C14:1) | cytosol | - | k141_39_163 | -
Phosphatidylserine decarboxylase (n-C14:1) | H+ + Phosphatidylserine (ditetradec-7-enoyl, n-C14:1) -> CO2 + Phosphatidylethanolamine (ditetradec-7-enoyl, n-C14:1) | cytosol | - | k141_39_162 | -
Glycerol-3-phosphate acyltransferase (C16:1) | Glycerol 3-phosphate + Cis-hexadec-9-enoyl-[acyl-carrier protein] (n-C16:1) -> 1-hexadec-9-enoyl-sn-glycerol 3-phosphate + Acyl carrier protein | cytosol | 2.3.1.15 | k141_120_47 | -
Lysophospholipase L2 (2-acylglycerophosphotidate, n-C12:0) | 2-dodecanoyl-sn-glycerol 3-phosphate + H2O -> Dodecanoate (n-C12:0) + Glycerol 3-phosphate + 2 H+ | cytosol | 3.1.1.5 | - | -
2-acyl-glycerophospho-ethanolamine acyltransferase (n-C12:0) | 2-Acyl-sn-glycero-3-phosphoethanolamine (n-C12:0) + ATP + Dodecanoate (n-C12:0) -> AMP + Phosphatidylethanolamine (didodecanoyl, n-C12:0) + Diphosphate | cytosol | - | k141_39_91 or k141_48_10 | -
Lysophospholipase L2 (2-acylglycerophosphotidate, n-C16:1) | 2-hexadec-9-enoyl-sn-glycerol 3-phosphate + H2O -> Glycerol 3-phosphate + 2 H+ + Hexadecenoate (n-C16:1) | cytosol | - | - | -
2-acyl-glycerophospho-ethanolamine acyltransferase (n-C16:1) | 2-Acyl-sn-glycero-3-phosphoethanolamine (n-C16:1) + ATP + Hexadecenoate (n-C16:1) -> AMP + Phosphatidylethanolamine (dihexadec-9enoyl, n-C16:1) + Diphosphate | cytosol | - | k141_39_91 or k141_48_10 | -
Lysophospholipase L2 (2-acylglycerophosphoethanolamine, n-C12:0) | 2-Acyl-sn-glycero-3-phosphoethanolamine (n-C12:0) + H2O -> Dodecanoate (n-C12:0) + Sn-Glycero-3-phosphoethanolamine + H+ | cytosol | - | - | -
Glycerophosphodiester phosphodiesterase (Glycerophosphoethanolamine) | Sn-Glycero-3-phosphoethanolamine + H2O -> Ethanolamine + Glycerol 3-phosphate + H+ | cytosol | 3.1.4.2, 3.1.4.46 | k141_97_31 or k141_97_9 | -
Lysophospholipase L2 (2-acylglycerophosphoethanolamine, n-C14:1) | 2-Acyl-sn-glycero-3-phosphoethanolamine (n-C14:1) + H2O -> Sn-Glycero-3-phosphoethanolamine + H+ + Tetradecenoate (n-C14:1) | cytosol | - | - | -
Lysophospholipase L2 (2-acylglycerophosphoethanolamine, n-C16:1) | 2-Acyl-sn-glycero-3-phosphoethanolamine (n-C16:1) + H2O -> Sn-Glycero-3-phosphoethanolamine + H+ + Hexadecenoate (n-C16:1) | cytosol | - | - | -
Phosphatidylglycerol phosphate phosphatase (periplasm, n-C14:0) | H2O + Phosphatidylglycerophosphate (didodecanoyl, n-C12:0) -> Phosphatidylglycerol (didodecanoyl, n-C12:0) + Phosphate | periplasm | 3.1.3.27 | k141_131_221 | -
Cardiolipin synthase (periplasmic, n-C12:0) | 2 Phosphatidylglycerol (didodecanoyl, n-C12:0) <-> Cardiolipin (tetradodecanoyl, n-C12:0) + Glycerol | periplasm | - | k141_132_245 or k141_25_144 | -
Cardiolipin hydrolase (periplasm, n-C12:0) | Cardiolipin (tetradodecanoyl, n-C12:0) + H2O -> H+ + 1,2-didodecanoyl-sn-glycerol 3-phosphate + Phosphatidylglycerol (didodecanoyl, n-C12:0) | periplasm | - | - | -
Phosphatidate phosphatase (periplasmic, n-C12:0) | H2O + 1,2-didodecanoyl-sn-glycerol 3-phosphate -> 1,2-Diacyl-sn-glycerol (didodecanoyl, n-C12:0) + Phosphate | periplasm | - | - | -
Phospholipase A1 (phosphatidate, n-C12:0) (periplasm) | H2O + 1,2-didodecanoyl-sn-glycerol 3-phosphate -> 2-dodecanoyl-sn-glycerol 3-phosphate + Dodecanoate (n-C12:0) | periplasm | 3.1.1.32 | - | -
Phospholipase A2 (phosphatidate, n-C12:0) (periplasm) | H2O + 1,2-didodecanoyl-sn-glycerol 3-phosphate -> 1-dodecanoyl-sn-glycerol 3-phosphate + Dodecanoate (n-C12:0) + H+ | periplasm | 3.1.1.4 | - | -
Lysophospholipase L1 (2-acylglycerophosphotidate, n-C12:0) (periplasm) | 1-dodecanoyl-sn-glycerol 3-phosphate + H2O -> Dodecanoate (n-C12:0) + Glycerol 3-phosphate + H+ | periplasm | 3.1.1.5 | - | -
Cardiolipin synthase (periplasmic, n-C14:0) | 2 Phosphatidylglycerol (ditetradecanoyl, n-C14:0) <-> Cardiolipin (tetratetradecanoyl, n-C14:0) + Glycerol | periplasm | - | k141_132_245 or k141_25_144 | -
Cardiolipin hydrolase (periplasm, n-C14:0) | Cardiolipin (tetratetradecanoyl, n-C14:0) + H2O -> H+ + 1,2-ditetradecanoyl-sn-glycerol 3-phosphate + Phosphatidylglycerol (ditetradecanoyl, n-C14:0) | periplasm | - | - | -
Phosphatidate phosphatase (periplasmic, n-C14:0) | H2O + 1,2-ditetradecanoyl-sn-glycerol 3-phosphate -> 1,2-Diacyl-sn-glycerol (ditetradecanoyl, n-C14:0) + Phosphate | periplasm | - | - | -
Cardiolipin synthase (periplasmic, n-C14:1) | 2 Phosphatidylglycerol (ditetradec-7-enoyl, n-C14:1) <-> Cardiolipin (tetratetradec-7-enoyl, n-C14:1) + Glycerol | periplasm | - | k141_132_245 or k141_25_144 | -
Cardiolipin hydrolase (periplasm, n-C14:1) | Cardiolipin (tetratetradec-7-enoyl, n-C14:1) + H2O -> H+ + 1,2-ditetradec-7-enoyl-sn-glycerol 3-phosphate + Phosphatidylglycerol (ditetradec-7-enoyl, n-C14:1) | periplasm | - | - | -
Phospholipase A2 (phosphatidate, n-C14:1) (periplasm) | H2O + 1,2-ditetradec-7-enoyl-sn-glycerol 3-phosphate -> 1-tetradec-7-enoyl-sn-glycerol 3-phosphate + H+ + Tetradecenoate (n-C14:1) | periplasm | 3.1.1.4 | - | -
Lysophospholipase L1 (2-acylglycerophosphotidate, n-C14:1) (periplasm) | 1-tetradec-7-enoyl-sn-glycerol 3-phosphate + H2O -> Glycerol 3-phosphate + H+ + Tetradecenoate (n-C14:1) | periplasm | 3.1.1.5 | - | -
Cardiolipin synthase (periplasmic, n-C16:0) | 2 Phosphatidylglycerol (dihexadecanoyl, n-C16:0) <-> Cardiolipin (tetrahexadecanoyl, n-C16:0) + Glycerol | periplasm | - | k141_132_245 or k141_25_144 | -
Cardiolipin hydrolase (periplasm, n-C16:0) | Cardiolipin (tetrahexadecanoyl, n-C16:0) + H2O -> H+ + 1,2-dihexadecanoyl-sn-glycerol 3-phosphate + Phosphatidylglycerol (dihexadecanoyl, n-C16:0) | periplasm | - | - | -
Phosphatidate phosphatase (periplasmic, n-C16:0) | H2O + 1,2-dihexadecanoyl-sn-glycerol 3-phosphate -> 1,2-Diacyl-sn-glycerol (dihexadecanoyl, n-C16:0) + Phosphate | periplasm | 3.1.3.4 | - | -
Cardiolipin synthase (periplasmic, n-C16:1) | 2 Phosphatidylglycerol (dihexadec-9-enoyl, n-C16:1) <-> Cardiolipin (tetrahexadec-9-enoyl, n-C16:1) + Glycerol | periplasm | - | k141_132_245 or k141_25_144 | -
Cardiolipin hydrolase (periplasm, n-C16:1) | Cardiolipin (tetrahexadec-9-enoyl, n-C16:1) + H2O -> H+ + 1,2-dihexadec-9-enoyl-sn-glycerol 3-phosphate + Phosphatidylglycerol (dihexadec-9-enoyl, n-C16:1) | periplasm | - | - | -
Phosphatidate phosphatase (periplasmic, n-C16:1) | H2O + 1,2-dihexadec-9-enoyl-sn-glycerol 3-phosphate -> 1,2-Diacyl-sn-glycerol (dihexadec-9-enoyl, n-C16:1) + Phosphate | periplasm | - | - | -
Phospholipase A1 (phosphatidate, n-C16:1) (periplasm) | H2O + 1,2-dihexadec-9-enoyl-sn-glycerol 3-phosphate -> 2-hexadec-9-enoyl-sn-glycerol 3-phosphate + Hexadecenoate (n-C16:1) | periplasm | - | - | -
Phospholipase A2 (phosphatidate, n-C16:1) (periplasm) | H2O + 1,2-dihexadec-9-enoyl-sn-glycerol 3-phosphate -> 1-hexadec-9-enoyl-sn-glycerol 3-phosphate + H+ + Hexadecenoate (n-C16:1) | periplasm | - | - | -
Lysophospholipase L1 (2-acylglycerophosphotidate, n-C16:1) (periplasm) | 1-hexadec-9-enoyl-sn-glycerol 3-phosphate + H2O -> Glycerol 3-phosphate + H+ + Hexadecenoate (n-C16:1) | periplasm | - | - | -
Cardiolipin synthase (periplasmic, n-C18:0) | 2 Phosphatidylglycerol (dioctadecanoyl, n-C18:0) <-> Cardiolipin (tetraoctadecanoyl, n-C18:0) + Glycerol | periplasm | - | k141_132_245 or k141_25_144 | -
Cardiolipin hydrolase (periplasm, n-C18:0) | Cardiolipin (tetraoctadecanoyl, n-C18:0) + H2O -> H+ + 1,2-dioctadecanoyl-sn-glycerol 3-phosphate + Phosphatidylglycerol (dioctadecanoyl, n-C18:0) | periplasm | - | - | -
Phosphatidate phosphatase (periplasmic, n-C18:0) | H2O + 1,2-dioctadecanoyl-sn-glycerol 3-phosphate -> 1,2-Diacyl-sn-glycerol (dioctadecanoyl, n-C18:0) + Phosphate | periplasm | - | - | -
Cardiolipin synthase (periplasmic, n-C18:1) | 2 Phosphatidylglycerol (dioctadec-11-enoyl, n-C18:1) <-> Cardiolipin (tetraoctadec-11-enoyl, n-C18:1) + Glycerol | periplasm | - | k141_132_245 or k141_25_144 | -
Cardiolipin hydrolase (periplasm, n-C18:1) | Cardiolipin (tetraoctadec-11-enoyl, n-C18:1) + H2O -> H+ + 1,2-dioctadec-11-enoyl-sn-glycerol 3-phosphate + Phosphatidylglycerol (dioctadec-11-enoyl, n-C18:1) | periplasm | - | - | -
Phosphatidate phosphatase (periplasmic, n-C18:1) | H2O + 1,2-dioctadec-11-enoyl-sn-glycerol 3-phosphate -> 1,2-Diacyl-sn-glycerol (dioctadec-11-enoyl, n-C18:1) + Phosphate | periplasm | - | - | -
Phospholipase A1 (phosphatidylglycerol, n-C18:1) (periplasm) | H2O + Phosphatidylglycerol (dioctadec-11-enoyl, n-C18:1) -> 2-Acyl-sn-glycero-3-phosphoglycerol (n-C18:1) + H+ + Octadecenoate (n-C18:1) | periplasm | - | - | -
Phosphatidylglycerol phosphate phosphatase (periplasm, n-C14:0) | H2O + Phosphatidylglycerophosphate (ditetradecanoyl, n-C14:0) -> Phosphatidylglycerol (ditetradecanoyl, n-C14:0) + Phosphate | periplasm | - | k141_131_221 | -
Phosphatidylglycerol phosphate phosphatase (periplasm, n-C14:1) | H2O + Phosphatidylglycerophosphate (ditetradec-7-enoyl, n-C14:1) -> Phosphatidylglycerol (ditetradec-7-enoyl, n-C14:1) + Phosphate | periplasm | - | k141_131_221 | -
Phosphatidylglycerol phosphate phosphatase (periplasm, n-C16:0) | H2O + Phosphatidylglycerophosphate (dihexadecanoyl, n-C16:0) -> Phosphatidylglycerol (dihexadecanoyl, n-C16:0) + Phosphate | periplasm | 3.1.3.27 | k141_131_221 | -
Phosphatidylglycerol phosphate phosphatase (periplasm, n-C16:1) | H2O + Phosphatidylglycerophosphate (dihexadec-9-enoyl, n-C16:1) -> Phosphatidylglycerol (dihexadec-9-enoyl, n-C16:1) + Phosphate | periplasm | 3.1.3.27 | k141_131_221 | -
Phosphatidylglycerol phosphate phosphatase (periplasm, n-C18:0) | H2O + Phosphatidylglycerophosphate (dioctadecanoyl, n-C18:0) -> Phosphatidylglycerol (dioctadecanoyl, n-C18:0) + Phosphate | periplasm | 3.1.3.27 | k141_131_221 | -
Phosphatidylglycerol phosphate phosphatase (periplasm, n-C18:1) | H2O + Phosphatidylglycerophosphate (dioctadec-11-enoyl, n-C18:1) -> Phosphatidylglycerol (dioctadec-11-enoyl, n-C18:1) + Phosphate | periplasm | 3.1.3.27 | k141_131_221 | -
Phospholipase A1 (phosphatidylethanolamine, n-C12:0) (periplasm) | H2O + Phosphatidylethanolamine (didodecanoyl, n-C12:0) -> 2-Acyl-sn-glycero-3-phosphoethanolamine (n-C12:0) + Dodecanoate (n-C12:0) + H+ | periplasm | - | - | -
Phospholipase A1 (phosphatidylethanolamine, n-C14:0) (periplasm) | H2O + Phosphatidylethanolamine (ditetradecanoyl, n-C14:0) -> 2-Acyl-sn-glycero-3-phosphoethanolamine (n-C14:0) + H+ + Tetradecanoate (n-C14:0) | periplasm | - | - | -
Phospholipase A1 (phosphatidylethanolamine, n-C14:1) (periplasm) | H2O + Phosphatidylethanolamine (ditetradec-7-enoyl, n-C14:1) -> 2-Acyl-sn-glycero-3-phosphoethanolamine (n-C14:1) + H+ + Tetradecenoate (n-C14:1) | periplasm | - | - | -
Phospholipase A1 (phosphatidylethanolamine, n-C16:0) (periplasm) | H2O + Phosphatidylethanolamine (dihexadecanoyl, n-C16:0) -> 2-Acyl-sn-glycero-3-phosphoethanolamine (n-C16:0) + H+ + Hexadecanoate (n-C16:0) | periplasm | 3.1.1.32 | - | -
Phospholipase A1 (phosphatidylethanolamine, n-C16:1) (periplasm) | H2O + Phosphatidylethanolamine (dihexadec-9enoyl, n-C16:1) -> 2-Acyl-sn-glycero-3-phosphoethanolamine (n-C16:1) + H+ + Hexadecenoate (n-C16:1) | periplasm | - | - | -
Phospholipase A1 (phosphatidylethanolamine, n-C18:0) (periplasm) | H2O + Phosphatidylethanolamine (dioctadecanoyl, n-C18:0) -> 2-Acyl-sn-glycero-3-phosphoethanolamine (n-C18:0) + H+ + Octadecanoate (n-C18:0) | periplasm | 3.1.1.32 | - | -
Phospholipase A1 (phosphatidylethanolamine, n-C18:1) (periplasm) | H2O + Phosphatidylethanolamine (dioctadec-11-enoyl, n-C18:1) -> 2-Acyl-sn-glycero-3-phosphoethanolamine (n-C18:1) + H+ + Octadecenoate (n-C18:1) | periplasm | - | - | -